4-amino-2-methyl-5-diphosphomethylpyrimidine biosynthesis (yeast) in an organism or community that the file does not name
Subsystem of BPE_RA8 (Devlin-Moyer/macaw), a genome-scale metabolic model of an organism or community that the file does not name. It holds 5 reactions and 4 genes.

1. pyridoxal kinase (PYRIDOXKIN-RXN), EC 2.7.1.35
   ATP + pyridoxal → ADP + H+ + pyridoxal 5'-phosphate  (system)
   Genes: BP1321

2. pyridoxine kinase;pyridoxal kinase (PNKIN-RXN), EC 2.7.1.35
   ATP + pyridoxine → ADP + H+ + pyridoxine 5'-phosphate  (system)
   Genes: BP1321

3. pyridoxine 5'-phosphate oxidase I;pyridoxine 5'-phosphate oxidase II;pyridoxine-5'-phosphate oxidase (PNPOXI-RXN), EC 1.4.3.5
   oxygen + pyridoxine 5'-phosphate → hydrogen peroxide + pyridoxal 5'-phosphate  (system)
   Genes: BP3251

4. HMP-P kinase;hydroxymethylpyrimidine phosphate (HMP-P) kinase;4-amino-2-methyl-5-hydroxymethylpyrimidine phosphate kinase;4-amino-2-methyl-5-phosphomethylpyrimidine kinase (PYRIMSYN3-RXN), EC 2.7.4.7
   4-amino-2-methyl-5-(phosphooxymethyl)pyrimidine + ATP → ADP + 4-amino-2-methyl-5-(diphosphomethyl)pyrimidine  (system)
   Genes: BP3598

5. phosphoribosylpyrophosphate amidotransferase;amidophosphoribosyltransferase (PRPPAMIDOTRANS-RXN), EC 2.4.2.14
   5-phospho-beta-D-ribosylamine + L-glutamate + diphosphate ⇌ L-glutamine + 5-phospho-alpha-D-ribose 1-diphosphate + H2O  (system)
   Genes: BP1415